Lysine metabolism in an organism or community that the file does not name
Subsystem of iECBD_1354 (pascalaldo/bigg_models_data), a genome-scale metabolic model of an organism or community that the file does not name. It holds 3 reactions and 3 genes.
The model file names no subsystems; reactions are grouped by the subsystem or pathway that their identifiers have in BiGG, VMH, KEGG or MetaCyc, so a group may be only a fragment of its pathway.

reaction | equation | compartment | EC | gene rule | PMID
PPRDNDH: Piperideine dehydrogenase | 2 H2O + NAD+ + Piperideine => 5-Aminopentanoate + H+ + NADH | cytosol | 1.5.1 | ECBD_0617 | -
OXPTNDH: glutarate-semialdehyde:NAD+ oxidoreductase | H2O + NAD+ + 5-Oxopentanoate <=> Glutarate + 2 H+ + NADH | cytosol | 1.2.1.20 | ECBD_1058 | -
GLCOAS: glutaryl-CoA synthetase | ATP + CoA + Glutarate => ADP + Glutaryl-CoA + Phosphate | cytosol | 6.2.1.6 | ECBD_2932 | -

Genes: ECBD_0617, ECBD_1058, ECBD_2932